Pseudomonas_SEED_model (Waschina/gapseqEval): genome-scale metabolic model of an organism or community that the file does not name
File paer.sbml in the GitHub repository Waschina/gapseqEval.

The model has 1545 reactions, 1673 metabolites and 990 genes. Metabolites by compartment: cytosol_0 1491, extracellular_0 182.
The model file names no subsystems; reactions are grouped by the subsystem or pathway that their identifiers have in BiGG, VMH, KEGG or MetaCyc, so a group may be only a fragment of its pathway.

Subsystems (reactions, genes):
- Reactions with no subsystem: 425, 321
- Transport: 105, 135
- Exchange and demand reactions: 94, 0
- Purine metabolism: 55, 57
- Pyrimidine metabolism: 39, 39
- Arginine and proline metabolism: 35, 48
- Glycine, serine and threonine metabolism: 32, 60
- Porphyrin and chlorophyll metabolism: 30, 21
- Fatty acid biosynthesis: 23, 16
- Valine, leucine and isoleucine degradation: 22, 34
- Glycolysis / Gluconeogenesis: 22, 38
- Cysteine and methionine metabolism: 21, 32
- Histidine metabolism: 20, 31
- Phenylalanine, tyrosine and tryptophan biosynthesis: 20, 27
- Fatty acid elongation: 19, 19
- Glyoxylate and dicarboxylate metabolism: 19, 36
- Alanine, aspartate and glutamate metabolism: 18, 28
- Lipopolysaccharide biosynthesis: 18, 14
- Pyruvate metabolism: 15, 18
- Pentose phosphate pathway: 15, 19
- Tyrosine metabolism: 14, 18
- Ubiquinone and other terpenoid-quinone biosynthesis: 14, 18
- Folate biosynthesis: 13, 13
- Vitamin B6 metabolism: 13, 13
- Pantothenate and CoA biosynthesis: 13, 13
- Terpenoid backbone biosynthesis: 13, 8
- Lysine degradation: 12, 12
- Propanoate metabolism: 12, 16
- Nicotinate and nicotinamide metabolism: 11, 18
- Benzoate degradation: 10, 14
- Fructose and mannose metabolism: 10, 13
- Citrate cycle (TCA cycle): 10, 14
- Tryptophan metabolism: 10, 10
- Amino sugar and nucleotide sugar metabolism: 10, 11
- Biosynthesis of unsaturated fatty acids: 10, 1
- One carbon pool by folate: 10, 7
- beta-Alanine metabolism: 9, 29
- Riboflavin metabolism: 9, 10
- Phenylalanine metabolism: 9, 21
- Glycerophospholipid metabolism: 9, 13
- Glutathione metabolism: 8, 17
- Valine, leucine and isoleucine biosynthesis: 8, 7
- Lysine biosynthesis: 8, 4
- Peptidoglycan biosynthesis: 7, 5
- Pentose and glucuronate interconversions: 7, 13
- Primary bile acid biosynthesis: 7, 10
- Starch and sucrose metabolism: 7, 5
- Aminobenzoate degradation: 7, 8
- Fatty Acid Degradation: 7, 27
- Retinol metabolism: 7, 9
- Naphthalene degradation: 7, 8
- Streptomycin biosynthesis: 6, 7
- Chlorocyclohexane and chlorobenzene degradation: 6, 5
- Thiamine metabolism: 6, 5
- Inositol phosphate metabolism: 6, 11
- Anthocyanin biosynthesis: 6, 1
- Nitrogen metabolism: 5, 5
- Phenylpropanoid biosynthesis: 5, 2
- Taurine and hypotaurine metabolism: 5, 6
- Carbon fixation in photosynthetic organisms: 5, 5
- Geraniol degradation: 4, 7
- D-Glutamine and D-glutamate metabolism: 4, 4
- Sulfur metabolism: 4, 6
- Isoquinoline alkaloid biosynthesis: 4, 2
- Biotin metabolism: 4, 4
- Limonene and pinene degradation: 3, 3
- Methane metabolism: 3, 4
- alpha-Linolenic acid metabolism: 3, 5
- Phosphonate and phosphinate metabolism: 3, 4
- Zeatin biosynthesis: 3, 2
- Ascorbate and aldarate metabolism: 3, 4
- Steroid biosynthesis: 3, 2
- Galactose metabolism: 3, 5
- Butanoate metabolism: 3, 8
- Polycyclic aromatic hydrocarbon degradation: 3, 3
- Chloroalkane and chloroalkene degradation: 3, 8
- Drug metabolism - cytochrome P450: 3, 6
- Synthesis and degradation of ketone bodies: 3, 4
- Glycerolipid metabolism: 3, 17
- Caprolactam degradation: 2, 2
- glycerol-3-phosphate to cytochrome bo oxidase electron transfer: 2, 2
- Fluorobenzoate degradation: 2, 1
- Carbon fixation pathways in prokaryotes: 2, 5
- Cyanoamino acid metabolism: 2, 5
- catechol degradation to beta-ketoadipate: 2, 2
- Arachidonic acid metabolism: 2, 3
- Ether lipid metabolism: 2, 1
- D-Arginine and D-ornithine metabolism: 2, 3
- superpathway of chorismate metabolism: 2, 3
- Lipid A-core biosynthesis (E. coli K-12): 2, 1
- adenosylcobalamin biosynthesis II (aerobic): 2, 3
- D-Alanine metabolism: 2, 2
- Toluene degradation: 2, 6
- aerobic respiration I (cytochrome c): 2, 6
- long-chain fatty acid activation: 2, 4
- Drug metabolism - other enzymes: 2, 2
- Biosynthesis of siderophore group nonribosomal peptides: 1, 3
- superpathway of purines degradation in plants: 1, 1
- (aminomethyl)phosphonate degradation: 1, 1
- Sphingolipid metabolism: 1, 1
- kievitone detoxification: 1, 2
- anaerobic aromatic compound degradation (Thauera aromatica): 1, 1
- pyruvate fermentation to opines: 1, 1
- Flavonoid biosynthesis: 1, 2
- Monoterpenoid biosynthesis: 1, 1
- fructan biosynthesis: 1, 2
- Steroid hormone biosynthesis: 1, 1
- glycerol degradation I: 1, 1
- citrate lyase activation: 1, 1
- superpathway of phospholipid biosynthesis I (bacteria): 1, 1
- Clavulanic acid biosynthesis: 1, 1
- acetyl-CoA fermentation to butanoate II: 1, 1
- Bisphenol degradation: 1, 1
- Lipoic acid metabolism: 1, 1
- Indole alkaloid biosynthesis: 1, 2
- superoxide radicals degradation: 1, 2
- choline-O-sulfate degradation: 1, 1
- TCA cycle VII (acetate-producers): 1, 2
- Flavone and flavonol biosynthesis: 1, 1
- rubber biosynthesis: 1, 1
- sophoraflavanone G biosynthesis: 1, 1
- formaldehyde oxidation II (glutathione-dependent): 1, 1
- superpathway of phospholipid biosynthesis II (plants): 1, 1
- ATP biosynthesis: 1, 6
- Stilbenoid, diarylheptanoid and gingerol biosynthesis: 1, 1
- Isoflavonoid biosynthesis: 1, 1
- L-carnitine degradation II: 1, 1
- superpathway of methylglyoxal degradation: 1, 1
- acetoin degradation: 1, 3
- L-carnitine degradation I: 1, 1
- Selenocompound metabolism: 1, 1
- Metabolism of xenobiotics by cytochrome P450: 1, 6
- Glycosphingolipid biosynthesis - ganglio series: 1, 1
- pyruvate fermentation to hexanol (engineered): 1, 2
- L-lysine biosynthesis V: 1, 2
- L-valine degradation I: 1, 1
- Sesquiterpenoid and triterpenoid biosynthesis: 1, 1
- Atrazine degradation: 1, 3
- superpathway of cytosolic glycolysis (plants), pyruvate dehydrogenase and TCA cycle: 1, 4
- Styrene degradation: 1, 3
- Polyketide sugar unit biosynthesis: 1, 2
- L-cysteine degradation III: 1, 1
- pentose phosphate pathway (oxidative branch) I: 1, 2
- beta-alanine biosynthesis II: 1, 1
- 2'-deoxymugineic acid phytosiderophore biosynthesis: 1, 2
- superpathway of (Kdo)2-lipid A biosynthesis: 1, 0
- superpathway of branched chain amino acid biosynthesis: 1, 0

Biomass reaction GramNegativeBiomass auto biomass: 0.0250106 Peptidoglycan polymer (n subunits) + 0.179456 L-Serine + 0.00309647 Ca2+ + 0.00309647 Putrescine + RNA transcription + 0.010648 phosphatidylethanolamine dioctadecanoyl + 0.200831 L-Aspartate + 0.375389 L-Leucine + 0.0160207 dCTP + 0.00309647 Co2+ + 0.00309647 Mn2+ + 0.241799 L-Isoleucine + 0.00309647 ACP + 0.427934 L-Alanine + 0.00309647 Cl- + 0.010648 Isoheptadecanoylcardiolipin (B. subtilis) + 0.00309647 K+ + 0.0841036 CTP + 0.010648 Phosphatidylglycerol dioctadecanoyl + 0.00309647 TPP + 0.00309647 2-Demethylmenaquinone 8 + Protein biosynthesis + 0.00309647 Heme + 0.00309647 Sulfate + 0.135407 GTP + 0.219088 L-Glutamine + 0.00309647 Ubiquinone-8 + 0.00309647 fe3 + 0.00309647 FAD + 0.154519 L-Phenylalanine + 0.00309647 Zn2+ + 0.010648 Anteisoheptadecanoylcardiolipin (B. subtilis) + 0.0250106 core oligosaccharide lipid A + 0.0908319 UTP + 0.00309647 Cu2+ + 0.010648 Dianteisoheptadecanoylphosphatidylethanolamine + 0.010648 Diisoheptadecanoylphosphatidylglycerol + 0.00309647 NADP + 0.184355 L-Proline + 0.00309647 GSH + 0.0250106 Bactoprenyl diphosphate + 0.219088 L-Glutamate + 0.127801 L-Methionine + 0.0472019 L-Tryptophan + 0.00309647 Calomide + 0.00309647 Spermidine + 0.00309647 CoA + 0.00309647 Menaquinone 8 + 0.00309647 S-Adenosyl-L-methionine + 0.010648 Diisoheptadecanoylphosphatidylethanolamine + 0.285438 L-Lysine + 40.1102 ATP + 0.00309647 Riboflavin + 0.246697 L-Arginine + DNA replication + 0.010648 Stearoylcardiolipin (B. subtilis) + 0.00309647 Tetrahydrofolate + 0.0160207 dATP + 0.0160207 TTP + 0.211073 L-Threonine + 0.00309647 5-Methyltetrahydrofolate + 0.00309647 Fe2+ + 0.0761465 L-Cysteine + 0.120677 L-Tyrosine + 0.010648 Dianteisoheptadecanoylphosphatidylglycerol + 0.00309647 NAD + 0.200831 L-Asparagine + 0.00309647 Siroheme + 0.0160207 dGTP + 0.0792636 L-Histidine + 0.00309647 10-Formyltetrahydrofolate + 0.00309647 Pyridoxal phosphate + 0.00309647 Mg + 0.352233 L-Valine + 0.50987 Glycine + 35.5403 H2O => 39.9969 Phosphate + 40 H+ + 40 ADP + Biomass + 0.0250106 Peptidoglycan polymer (n-1 subunits) + 0.00309647 Dimethylbenzimidazole + 0.484601 PPi + 0.00309647 apo-ACP + 0.00309647 Cobinamide